AGORA2 Escherichia coli 89 0511: Starch and sucrose metabolism
Organism: Escherichia coli 89 0511
27 reactions and 28 genes.

1. 1,4-beta-D-Glucan glucohydrolase, EC 3.2.1.21
   cellobiose + H2O -> 2 D-glucose  (cytosol)
   Genes: WP_000871478.1

2. D Glucose 1 phosphate D glucose 1 phosphate 6 phosphotransferase
   2 D-Glucose 1-phosphate + H+ <-> Alpha-D-Glucose 1,6-bisphosphate + D-glucose  (cytosol)
   Genes: WP_001301733.1

3. beta-glucosidase (methyl-alpha-D-glucoside), EC 3.2.1.21
   H2O + alpha-Methyl-D-glucoside <-> D-glucose + methanol  (cytosol)
   Genes: WP_000871478.1

4. beta-glucosidase, EC 3.2.1.21
   H2O + beta-Methylglucoside <-> D-glucose + methanol  (cytosol)
   Genes: WP_000871478.1

5. Maltose phosphorylase, EC 2.4.1.8
   Maltose + phosphate <-> beta D-Glucose 1-phosphate + D-glucose  (cytosol)
   Genes: BE19_RS16125 and BE19_RS16125

6. alpha,alpha-Trehalose:orthophosphate beta-D-glucosyltransferase, EC 2.4.1.64
   phosphate + Trehalose <-> beta D-Glucose 1-phosphate + D-glucose  (cytosol)
   Genes: BE19_RS16125 and BE19_RS16125

7. Sucrose:sucrose 1F-beta-D-fructosyltransferase
   2 Sucrose <-> 1F-beta-D-Fructosylsucrose + D-glucose  (cytosol)
   Genes: WP_001301736.1 or BE19_RS19470

8. beta-glucoside kinase, cellobiose kinase
   ATP + cellobiose -> 6-Phospho-beta-D-glucosyl-(1,4)-D-glucose + ADP + H+  (cytosol)
   Genes: BE19_RS17685 or WP_001116570.1

9. glycogen synthase (ADPGlc), EC 2.4.1.21
   ADP alpha-D-glucoside(2-) -> ADP + Glycogen + H+  (cytosol)
   Genes: BE19_RS05435

10. glycogen phosphorylase
   Glycogen + phosphate -> D-Glucose 1-phosphate  (cytosol)
   Genes: BE19_RS05510 or (WP_000081903.1 or WP_000993447.1 or BE19_RS05440)

11. 3 phospho D glyceroyl phosphate alpha D glucose 1 phosphate 6 phosphotransferase
   3-Phospho-D-glyceroyl phosphate + D-Glucose 1-phosphate -> 3-Phospho-D-glycerate + Alpha-D-Glucose 1,6-bisphosphate  (cytosol)
   Genes: BE19_RS02055

12. Maltodextrin phosphorylase (maltopentaose), EC 2.4.1.1
   maltopentaose + phosphate <-> D-Glucose 1-phosphate + Maltotetraose  (cytosol)
   Genes: BE19_RS05510

13. Maltodextrin phosphorylase (maltohexaose), EC 2.4.1.1
   Maltohexaose + phosphate <-> D-Glucose 1-phosphate + maltopentaose  (cytosol)
   Genes: BE19_RS05510

14. Maltodextrin phosphorylase (maltoheptaose), EC 2.4.1.1
   maltoheptaose + phosphate <-> D-Glucose 1-phosphate + Maltohexaose  (cytosol)
   Genes: BE19_RS05510

15. Amylomaltase (maltohexaose), EC 2.4.1.25
   Maltose + Maltohexaose -> D-glucose + maltoheptaose  (cytosol)
   Genes: BE19_RS05515

16. Amylomaltase (maltopentaose), EC 2.4.1.25
   Maltose + maltopentaose -> D-glucose + Maltohexaose  (cytosol)
   Genes: BE19_RS05515

17. Amylomaltase (maltotetraose), EC 2.4.1.25
   Maltose + Maltotetraose -> D-glucose + maltopentaose  (cytosol)
   Genes: BE19_RS05515

18. maltose-6-phosphate hydrolase, EC 3.2.1.122
   H2O + Maltose 6-phosphate -> D-Glucose 6-phosphate + D-glucose  (cytosol)
   Genes: BE19_RS03635

19. alpha,alpha-trehalose-phosphate synthase (UDP-forming), EC 2.4.1.15
   D-Glucose 6-phosphate + UDPglucose -> H+ + alpha,alpha-Trehalose 6-phosphate + UDP  (cytosol)
   Genes: BE19_RS13030

20. trehalose-6-phosphate hydrolase, EC 3.2.1.93
   H2O + alpha,alpha-Trehalose 6-phosphate -> D-Glucose 6-phosphate + D-glucose  (cytosol)
   Genes: BE19_RS00765

21. trehalose-phosphatase, EC 3.1.3.12
   H2O + alpha,alpha-Trehalose 6-phosphate -> phosphate + Trehalose  (cytosol)
   Genes: BE19_RS13025

22. maltose trehalose isomerase, EC 5.4.99.16
   Trehalose <-> Maltose  (cytosol)
   Genes: BE19_RS07635 or WP_000064252.1

23. Amylomaltase (maltotriose), EC 2.4.1.25
   Maltose + maltotriose -> D-glucose + Maltotetraose  (cytosol)
   Genes: BE19_RS05515

24. Alpha-Glucosidase, EC 3.2.1.20
   H2O + Maltose -> 2 D-glucose  (cytosol)
   Genes: (WP_000380861.1 or WP_000695517.1) or BE19_RS22315

25. maltose O-acetyltransferase, EC 2.3.1.79
   Acetyl-CoA + Maltose <-> Acetyl-maltose + CoA  (cytosol)
   Genes: BE19_RS22015 or WP_000102553.1

26. Alpha, Alpha-Trehalase, EC 3.2.1.28
   H2O + Trehalose -> 2 D-glucose  (cytosol)
   Genes: WP_000934216.1 or BE19_RS04645

27. UDPglucose Pyrophosphohydrolase, EC 3.6.1.45, 3.6.1.8, 3.6.1.9
   H2O + UDPglucose -> D-Glucose 1-phosphate + 2 H+ + UMP  (cytosol)
   Genes: BE19_RS21910

Genes: BE19_RS05515, WP_000871478.1, BE19_RS17685, WP_001116570.1, BE19_RS02055, WP_001301733.1, BE19_RS05510, WP_000081903.1, WP_000993447.1, BE19_RS05440, BE19_RS05435, WP_000380861.1, WP_000695517.1, BE19_RS22315, BE19_RS03635, BE19_RS22015, WP_000102553.1, BE19_RS16125, BE19_RS07635, WP_000064252.1, WP_001301736.1, BE19_RS19470, BE19_RS00765, BE19_RS13025, BE19_RS13030, WP_000934216.1, BE19_RS04645, BE19_RS21910